Path2Models BMID000000141609: Reactions with no subsystem (part 4 of 8)
Organism: Rhizobium loti (strain MAFF303099)
994 reactions and 958 genes.

334. MNXR64079_i, EC 1.1.1.100
   H(+) + a cis,cis-delta17,29-3-oxo-C48:2-[acp] + NADPH ⇌ a cis,cis-delta17,29-3-hydroxyC48:2-[acp] + NADP(+)  (intracellular)
   Genes: MetaCyc_GJ9L_1447_MONOMER or MetaCyc_GJ9L_1779_MONOMER or MetaCyc_GJ9L_3230_MONOMER or MetaCyc_GJ9L_4087_MONOMER or MetaCyc_GJ9L_5398_MONOMER or MetaCyc_GJ9L_6101_MONOMER or MetaCyc_GJ9L_830_MONOMER or MetaCyc_GJ9L_5160_MONOMER

335. (6E)-8-hydroxygeranial:NADP+ oxidoreductase, EC 1.1.1.-, 1.1.1.324
   H(+) + (6E)-8-oxogeranial + NADPH ⇌ (6E)-8-hydroxygeranial + NADP(+)  (intracellular)

336. MNXR22623_i, EC 1.14.13.124
   2 H(+) + 2 dioxygen + 2 NADPH + L-phenylalanine ⇌ CO(2) + 3 H2O + N-benzylformamide + 2 NADP(+)  (intracellular)

337. MNXR21898_i
   H(+) + N,N-dihydroxy-L-phenylalaninate ⇌ CO(2) + H2O + N-benzylformamide  (intracellular)

338. MNXR21897_i
   N-benzylformamide ⇌ (Z)-phenylacetaldoxime  (intracellular)

339. MNXR63068_i
   H(+) + 2 H2O + (Z)-phenylacetaldoxime ⇌ NH4(+) + hydrogen peroxide + phenylacetaldehyde  (intracellular)

340. MNXR24226_i
   H(+) + NH4(+) ⇌ NH4(+)  (intracellular)

341. 2,3-diaminopropanoate ammonia-lyase (adding water; pyruvate-forming), EC 4.3.1.15
   H(+) + 3-amino-L-alanine + H2O ⇌ 2 NH4(+) + pyruvate  (intracellular)
   Genes: MetaCyc_GJ9L_6296_MONOMER

342. R07641, EC 6.3.4.16, 6.3.5.5
   2 H(+) + carbamoyl phosphate(2-) + 2 ADP + phosphate ⇌ NH4(+) + 2 ATP + bicarbonate  (intracellular)
   Genes: MetaCyc_GJ9L_1947_MONOMER or MetaCyc_GJ9L_1967_MONOMER

343. MNXR6776_i, EC 4.1.1.31
   oxaloacetate + phosphate ⇌ bicarbonate + phosphoenolpyruvate  (intracellular)

344. MNXR20175_i, EC 6.3.4.14
   H(+) + a carboxylated-biotinylated [BCCP dimer] + ADP + phosphate ⇌ ATP + bicarbonate + a biotinylated [BCCP dimer]  (intracellular)

345. MNXR61852_i, EC 6.4.1.2
   H(+) + ADP + phosphate + malonyl-CoA ⇌ acetyl-CoA(4-) + ATP + bicarbonate  (intracellular)
   Genes: MetaCyc_GJ9L_272_MONOMER or MetaCyc_GJ9L_694_MONOMER or MetaCyc_GJ9L_4730_MONOMER or MetaCyc_GJ9L_6139_MONOMER or MetaCyc_GJ9L_158_MONOMER or MetaCyc_GJ9L_159_MONOMER or MetaCyc_GJ9L_2793_MONOMER or MetaCyc_GJ9L_3948_MONOMER

346. MNXR62080_i, EC 6.4.1.3
   H(+) + ADP + phosphate + (S)-methylmalonyl-CoA ⇌ ATP + bicarbonate + propanoyl-CoA  (intracellular)
   Genes: MetaCyc_GJ9L_272_MONOMER or MetaCyc_GJ9L_694_MONOMER or MetaCyc_GJ9L_4730_MONOMER or MetaCyc_GJ9L_6139_MONOMER

347. MNXR63862_i, EC 4.1.1.41
   H(+) + (R)-methylmalonyl-CoA ⇌ CO(2) + propanoyl-CoA  (intracellular)
   Genes: MetaCyc_GJ9L_272_MONOMER or MetaCyc_GJ9L_694_MONOMER or MetaCyc_GJ9L_4730_MONOMER or MetaCyc_GJ9L_6139_MONOMER

348. MNXR62031_i, EC 4.1.1.41
   H(+) + (S)-methylmalonyl-CoA ⇌ CO(2) + propanoyl-CoA  (intracellular)
   Genes: MetaCyc_GJ9L_272_MONOMER or MetaCyc_GJ9L_694_MONOMER or MetaCyc_GJ9L_4730_MONOMER or MetaCyc_GJ9L_6139_MONOMER

349. MNXR63796_i, EC 2.3.1.41
   H(+) + a dodecanoyl-[acp] + malonyl-CoA ⇌ CoA + CO(2) + a 3-oxo-myristoyl-[acp]  (intracellular)
   Genes: MetaCyc_GJ9L_4779_MONOMER or MetaCyc_GJ9L_6872_MONOMER or MetaCyc_GJ9L_943_MONOMER or MetaCyc_GJ9L_944_MONOMER or MetaCyc_GJ9L_1455_MONOMER or MetaCyc_GJ9L_1841_MONOMER or MetaCyc_GJ9L_2199_MONOMER or MetaCyc_GJ9L_4233_MONOMER or MetaCyc_GJ9L_4357_MONOMER or MetaCyc_GJ9L_4572_MONOMER or MetaCyc_GJ9L_5488_MONOMER or MetaCyc_GJ9L_5524_MONOMER or MetaCyc_GJ9L_5796_MONOMER or MetaCyc_GJ9L_5982_MONOMER or MetaCyc_GJ9L_6238_MONOMER or MetaCyc_GJ9L_6677_MONOMER

350. MNXR24053_i
   CO(2) + Cl(-) + protoanemonin ⇌ (2-chloro-5-oxo-2,5-dihydro-2-furyl)acetate  (intracellular)
   Genes: MetaCyc_GJ9L_5843_MONOMER

351. MNXR13050_i
   H2O + (2-chloro-5-oxo-2,5-dihydro-2-furyl)acetate ⇌ 2 H(+) + Cl(-) + maleylacetate  (intracellular)

352. R05391, EC 5.5.1.7
   3-chloro-cis,cis-muconate(2-) ⇌ 4-carboxylatomethylenebut-2-en-4-olide + Cl(-)  (intracellular)
   Genes: MetaCyc_GJ9L_5842_MONOMER

353. MNXR18699_i, EC 4.5.1.-
   H(+) + 3,5-dichloro-2-methyl-muconolactone ⇌ Cl(-) + 3-chloro-2-methyl-dienelactone  (intracellular)

354. MNXR10796_i
   H2O + 3-chloro-2-methyl-dienelactone ⇌ 3 H(+) + 3-chloro-2-methyl-maleylacetate  (intracellular)

355. chloride:hydrogen-peroxide oxidoreductase, EC 1.11.1.10, 1.11.1.-
   2 H2O + chloride salt ⇌ H(+) + hydrogen peroxide + A + Cl(-)  (intracellular)
   Genes: MetaCyc_GJ9L_777_MONOMER or MetaCyc_GJ9L_2094_MONOMER or MetaCyc_GJ9L_5443_MONOMER

356. MNXR57437_i, EC 1.11.2.3
   A + alkyl hydroperoxide ⇌ 2 a primary alcohol  (intracellular)
   Genes: MetaCyc_GJ9L_395_MONOMER or MetaCyc_GJ9L_5495_MONOMER

357. phosphate-monoester phosphohydrolase, EC 3.1.3.1, 3.1.3.2
   a primary alcohol + phosphate ⇌ phosphate monoester (0) + H2O  (intracellular)
   Genes: MetaCyc_GJ9L_3208_MONOMER or MetaCyc_GJ9L_2107_MONOMER or MetaCyc_GJ9L_3203_MONOMER or MetaCyc_GJ9L_6535_MONOMER or MetaCyc_GJ9L_863_MONOMER

358. alkane,reduced-flavoprotein:oxygen oxidoreductase (RH-hydroxylating), EC 1.14.14.1
   H2O + an oxidized flavoprotein + a primary alcohol ⇌ a reduced flavoprotein + A + dioxygen  (intracellular)
   Genes: MetaCyc_GJ9L_4045_MONOMER or MetaCyc_GJ9L_4613_MONOMER or MetaCyc_GJ9L_4828_MONOMER or MetaCyc_GJ9L_5036_MONOMER or MetaCyc_GJ9L_5037_MONOMER or MetaCyc_GJ9L_5039_MONOMER

359. MNXR62547_i, EC 3.2.1.22
   A + alpha-D-galactose ⇌ H2O + alpha-D-galactoside  (intracellular)
   Genes: MetaCyc_GJ9L_5102_MONOMER or MetaCyc_GJ9L_5107_MONOMER

360. MNXR22215_i
   2 Fe(2+) + 2 dioxygen ⇌ 2 Fe(3+) + 2 superoxide  (intracellular)

361. MNXR62621_i
   H(+) + Fe(2+) + hydrogen peroxide ⇌ Fe(3+) + H2O + hydroxyl  (intracellular)

362. MNXR62372_i
   H(+) + 8-oxo-dGTP ⇌ dGTP(3-) + hydroxyl  (intracellular)

363. MNXR62371_i
   H(+) + 8-oxo-GTP ⇌ GTP + hydroxyl  (intracellular)

364. MNXR24366_i
   H2O + dGTP(3-) + an oxidized flavodoxin ⇌ a reduced flavodoxin + GTP  (intracellular)

365. RXN-13836
   a 7-hydroxy-long-chain acyl-[acp]: + a reduced flavodoxin + dioxygen ⇌ a 7,8-dihydroxy-long-chain acyl-[acp]: + an oxidized flavodoxin + H2O  (intracellular)

366. MNXR24365_i
   H2O + dATP + an oxidized flavodoxin ⇌ ATP + a reduced flavodoxin  (intracellular)

367. MNXR24363_i
   H2O + dCTP(3-) + an oxidized flavodoxin ⇌ a reduced flavodoxin + CTP(3-)  (intracellular)

368. MNXR24364_i
   H2O + an oxidized flavodoxin + dUTP(3-) ⇌ UTP (3-) + a reduced flavodoxin  (intracellular)

369. RXN-13837
   7-oxoheptanoyl-[acyl-carrier-protein]: + an oxidized flavodoxin + H2O ⇌ a pimelyl-[acp] + a reduced flavodoxin + H(+)  (intracellular)

370. MNXR14429_i, EC 3.1.3.2, 3.6.1.29, 3.6.1.5
   H(+) + 2 H(+) + UMP(2-) + 2 phosphate ⇌ UTP (3-) + 2 H2O  (intracellular)

371. MNXR24870_i, EC 2.7.7.59
   diphosphate(3-) + a uridylylated PII protein ⇌ a PII protein + UTP (3-)  (intracellular)
   Genes: MetaCyc_GJ9L_4157_MONOMER

372. MNXR9881_i, EC 3.6.1.5
   2 H2O + CTP(3-) ⇌ H(+) + 2 H(+) + CMP + 2 phosphate  (intracellular)

373. MNXR63932_i, EC 2.7.7.41
   H(+) + a 1,2-diacylglycerol-3-phosphate + CTP(3-) ⇌ diphosphate(3-) + a CDP-2,3,4-saturated-diacylglycerol  (intracellular)
   Genes: MetaCyc_GJ9L_519_MONOMER

374. MNXR63715_i, EC 2.5.1.39
   4-hydroxybenzoate + all-trans-Heptaprenyl diphosphate ⇌ diphosphate(3-) + 3-heptaprenyl-4-hydroxybenzoate  (intracellular)
   Genes: MetaCyc_GJ9L_5910_MONOMER

375. MNXR56197_i, EC 2.5.1.39
   H(+) + diphosphate(3-) + 3-decaprenyl-4-hydroxybenzoate ⇌ 4-hydroxybenzoate + all-trans-decaprenyl diphosphate  (intracellular)
   Genes: MetaCyc_GJ9L_5910_MONOMER

376. MNXR21421_i, EC 2.5.1.39
   4-hydroxybenzoate + a polyisoprenyl diphosphate ⇌ diphosphate(3-) + a 4-hydroxy-3-polyprenylbenzoate  (intracellular)
   Genes: MetaCyc_GJ9L_5910_MONOMER

377. diphosphate phosphohydrolase, EC 3.6.1.1
   H(+) + 2 phosphate ⇌ diphosphate(3-) + H2O  (intracellular)
   Genes: MetaCyc_GJ9L_6792_MONOMER or MetaCyc_GJ9L_3212_MONOMER or MetaCyc_GJ9L_6672_MONOMER

378. MNXR62135_i, EC 2.9.1.2
   selenophosphate + O-phospho-L-seryl-tRNA(Sec) ⇌ diphosphate(3-) + H2O + L-selenocysteinyl-tRNA(Sec)  (intracellular)
   Genes: MetaCyc_GJ9L_2972_MONOMER

379. MNXR14612_i, EC 2.7.7.48, 2.7.7.6
   diphosphate(3-) + RNA ⇌ RNA + ribonucleoside triphosphate  (intracellular)
   Genes: MetaCyc_GJ9L_220_MONOMER or MetaCyc_GJ9L_221_MONOMER or MetaCyc_GJ9L_254_MONOMER or MetaCyc_GJ9L_1713_MONOMER or MetaCyc_GJ9L_2482_MONOMER or MetaCyc_GJ9L_4610_MONOMER or MetaCyc_GJ9L_6159_MONOMER

380. MNXR61660_i, EC 3.1.27.1, 3.1.27.5
   RNA + H2O ⇌ a 3' phosphooligonucleotide + nucleoside 3'-phosphate  (intracellular)
   Genes: MetaCyc_GJ9L_32_MONOMER or MetaCyc_GJ9L_1280_MONOMER

381. 3'-Ribonucleotide phosphohydrolase, EC 3.1.3.31, 3.1.3.6
   H2O + nucleoside 3'-phosphate ⇌ ribonucleoside + phosphate  (intracellular)
   Genes: MetaCyc_GJ9L_287_MONOMER

382. 5'-ribonucleotide phosphohydrolase, EC 3.1.3.31, 3.1.3.5
   H2O + a nucleoside monophosphate ⇌ ribonucleoside + phosphate  (intracellular)
   Genes: MetaCyc_GJ9L_2343_MONOMER

383. MNXR17217_i, EC 2.7.7.56, 2.7.7.8
   RNA + ribonucleoside diphosphate ⇌ RNA + phosphate  (intracellular)
   Genes: MetaCyc_GJ9L_4353_MONOMER or MetaCyc_GJ9L_3593_MONOMER

384. ATP:nucleoside-diphosphate phosphotransferase, EC 2.7.4.6
   H(+) + ATP + ribonucleoside diphosphate ⇌ ribonucleoside triphosphate + ADP  (intracellular)
   Genes: MetaCyc_GJ9L_6282_MONOMER

385. MNXR36946_i, EC 3.6.1.19
   H2O + ribonucleoside triphosphate ⇌ H(+) + diphosphate(3-) + a nucleoside monophosphate  (intracellular)
   Genes: MetaCyc_GJ9L_317_MONOMER

386. MNXR61655_i, EC 3.1.26.4
   H2O + a RNA-DNA hybrid ⇌ DNA + a nucleoside monophosphate  (intracellular)
   Genes: MetaCyc_GJ9L_5888_MONOMER or MetaCyc_GJ9L_5957_MONOMER

387. MNXR61637_i, EC 3.1.11.6
   H2O + single-stranded DNA ⇌ a single-stranded oligodeoxyribonucleotide + a nucleoside monophosphate  (intracellular)
   Genes: MetaCyc_GJ9L_5462_MONOMER or MetaCyc_GJ9L_5932_MONOMER

388. MNXR37998_i, EC 3.1.13.1
   a tRNA precursor with a 5' extension and a long 3' trailer ⇌ a tRNA precursor with a 5' extension and a short 3' extension + a nucleoside monophosphate  (intracellular)
   Genes: MetaCyc_GJ9L_32_MONOMER or MetaCyc_GJ9L_1280_MONOMER

389. MNXR24313_i, EC 3.1.26.12
   a polycistronic tRNA precursor ⇌ a tRNA precursor with a 5' extension and a short 3' extension + a polycistronic tRNA precursor  (intracellular)
   Genes: MetaCyc_GJ9L_32_MONOMER or MetaCyc_GJ9L_165_MONOMER or MetaCyc_GJ9L_1280_MONOMER

390. MNXR19665_i, EC 3.1.26.5
   a tRNA precursor with a 5' extension and a short 3' extension ⇌ a single-stranded RNA + a tRNA precursor with a short 3' extension  (intracellular)
   Genes: MetaCyc_GJ9L_32_MONOMER or MetaCyc_GJ9L_1280_MONOMER or MetaCyc_GJ9L_3743_MONOMER

391. MNXR19663_i, EC 3.1.26.3
   RNase III mRNA processing substrate ⇌ RNase III processing product mRNA + 2 a single-stranded RNA  (intracellular)
   Genes: MetaCyc_GJ9L_32_MONOMER or MetaCyc_GJ9L_1280_MONOMER or MetaCyc_GJ9L_6166_MONOMER

392. MNXR24321_i, EC 3.1.26.12
   RNase E mRNA processing substrate ⇌ RNase E processing product mRNA + a single-stranded RNA  (intracellular)
   Genes: MetaCyc_GJ9L_32_MONOMER or MetaCyc_GJ9L_165_MONOMER or MetaCyc_GJ9L_1280_MONOMER

393. MNXR19661_i, EC 3.1.26.12
   RNase E degradation substrate mRNA ⇌ a single-stranded RNA  (intracellular)
   Genes: MetaCyc_GJ9L_32_MONOMER or MetaCyc_GJ9L_165_MONOMER or MetaCyc_GJ9L_1280_MONOMER

394. MNXR24322_i, EC 3.1.26.12
   5S rRNA + 2 a single-stranded RNA ⇌ 9S rRNA  (intracellular)
   Genes: MetaCyc_GJ9L_32_MONOMER or MetaCyc_GJ9L_165_MONOMER or MetaCyc_GJ9L_1280_MONOMER

395. MNXR24323_i, EC 3.1.26.12
   RNase G degradation substrate mRNA ⇌ 2 a single-stranded RNA  (intracellular)
   Genes: MetaCyc_GJ9L_32_MONOMER or MetaCyc_GJ9L_165_MONOMER or MetaCyc_GJ9L_1280_MONOMER

396. MNXR24308_i, EC 3.1.26.5
   a tRNA precursor with a 5' extension ⇌ a single-stranded RNA + an uncharged tRNA  (intracellular)
   Genes: MetaCyc_GJ9L_32_MONOMER or MetaCyc_GJ9L_1280_MONOMER or MetaCyc_GJ9L_3743_MONOMER

397. MNXR38002_i, EC 3.1.13.5
   a tRNA precursor with a short 3' extension ⇌ an uncharged tRNA + a nucleoside monophosphate  (intracellular)
   Genes: MetaCyc_GJ9L_6623_MONOMER

398. MNXR38000_i, EC 2.7.7.56
   ribonucleoside diphosphate + an uncharged tRNA ⇌ a tRNA precursor with a short 3' extension + phosphate  (intracellular)
   Genes: MetaCyc_GJ9L_3593_MONOMER

399. MNXR36848_i, EC 3.1.13.1
   a nucleoside monophosphate ⇌ RNase II degradation substrate mRNA  (intracellular)
   Genes: MetaCyc_GJ9L_32_MONOMER or MetaCyc_GJ9L_1280_MONOMER

400. RXN0-7023
   RNase R degradation substrate RNA: + H2O ⇌ a nucleoside monophosphate + a diribonucleotide:  (intracellular)
   Genes: MetaCyc_GJ9L_671_MONOMER

401. MNXR61640_i, EC 3.1.13.5
   a nucleoside monophosphate + polynucleotide ⇌ a tRNA precursor  (intracellular)
   Genes: MetaCyc_GJ9L_6623_MONOMER

402. MNXR38001_i, EC 3.1.13.5
   a tRNA precursor with a 5' extension and a short 3' extension ⇌ a tRNA precursor with a 5' extension + a nucleoside monophosphate  (intracellular)
   Genes: MetaCyc_GJ9L_6623_MONOMER

403. MNXR37999_i, EC 2.7.7.56
   ribonucleoside diphosphate + a tRNA precursor with a 5' extension ⇌ a tRNA precursor with a 5' extension and a short 3' extension + phosphate  (intracellular)
   Genes: MetaCyc_GJ9L_3593_MONOMER

404. MNXR37944_i, EC 3.1.13.1
   a tRNA precursor with a 5' extension and a long 3' trailer ⇌ a tRNA precursor with a 5' extension + a nucleoside monophosphate  (intracellular)
   Genes: MetaCyc_GJ9L_671_MONOMER

405. 3',5'-Cyclic-nucleotide 5'-nucleotidohydrolase, EC 3.1.4.17
   H(+) + a nucleoside monophosphate ⇌ a nucleoside 3',5'-cyclic phosphate + H2O  (intracellular)
   Genes: MetaCyc_GJ9L_2841_MONOMER or MetaCyc_GJ9L_6411_MONOMER or MetaCyc_GJ9L_7272_MONOMER

406. MNXR36846_i, EC 3.1.11.2
   DNA ⇌ DNA + a nucleoside monophosphate  (intracellular)
   Genes: MetaCyc_GJ9L_876_MONOMER or MetaCyc_GJ9L_3302_MONOMER

407. MNXR36914_i, EC 3.2.2.23
   DNA + 2,6-diamino-5-formamido-4-hydroxypyrimidine ⇌ a DNA containing ring-opened 7-methylguanine + H2O  (intracellular)
   Genes: MetaCyc_GJ9L_4370_MONOMER

408. Deoxynucleoside triphosphate:DNA deoxynucleotidyltransferase, EC 2.7.7.31, 2.7.7.49, 2.7.7.7
   2'-deoxyribonucleoside triphosphate + DNA ⇌ diphosphate(3-) + DNA  (intracellular)
   Genes: MetaCyc_GJ9L_2562_MONOMER or MetaCyc_GJ9L_3444_MONOMER or MetaCyc_GJ9L_3483_MONOMER or MetaCyc_GJ9L_3498_MONOMER or MetaCyc_GJ9L_3641_MONOMER or MetaCyc_GJ9L_6250_MONOMER or MetaCyc_GJ9L_7297_MONOMER or MetaCyc_GJ9L_332_MONOMER or MetaCyc_GJ9L_689_MONOMER or MetaCyc_GJ9L_693_MONOMER or MetaCyc_GJ9L_1477_MONOMER or MetaCyc_GJ9L_4308_MONOMER or MetaCyc_GJ9L_4366_MONOMER

409. MNXR61738_i, EC 3.2.2.21
   DNA + an alkylated nucleobase ⇌ an alkylated DNA + H2O  (intracellular)
   Genes: MetaCyc_GJ9L_2711_MONOMER or MetaCyc_GJ9L_3563_MONOMER

410. MNXR21397_i, EC 6.3.1.-
   H(+) + diphosphate(3-) + N-acetylmuramoyl-L-alanyl-D-isoglutaminyl-N-(β-D-asparaginyl)-L-lysyl-D-alanyl-D-alanine-diphosphoundecaprenyl-N-acetylglucosamine + AMP ⇌ N-acetylmuramoyl-L-alanyl-D-isoglutaminyl-N-(β-D-asparatyl)-L-lysyl-D-alanyl-D-alanine-diphosphoundecaprenyl-N-acetylglucosamine + NH4(+) + ATP  (intracellular)
   Genes: MetaCyc_GJ9L_4099_MONOMER or MetaCyc_GJ9L_4624_MONOMER or MetaCyc_GJ9L_5344_MONOMER or MetaCyc_GJ9L_5353_MONOMER

411. RXN-14033
   alpha-aminobutyric acid + H2O ⇌ 2-oxobutanoate + NH4(+) + 2 H(+)  (intracellular)
   Genes: MetaCyc_GJ9L_1244_MONOMER or MetaCyc_GJ9L_1285_MONOMER

412. MNXR5580_i, EC 4.4.1.1
   NH4(+) + 2-oxobutanoate ⇌ L-homoserine zwitterion  (intracellular)
   Genes: MetaCyc_GJ9L_1244_MONOMER

413. RXN-14049
   L-homoserine zwitterion ⇌ H(+) + 2-aminobut-2-enoate: C4H6NO2 + H2O  (intracellular)
   Genes: MetaCyc_GJ9L_1244_MONOMER

414. RXN-14048
   L-cystathionine dizwitterion ⇌ H(+) + 2-aminobut-2-enoate: C4H6NO2 + L-cysteine zwitterion  (intracellular)
   Genes: MetaCyc_GJ9L_1244_MONOMER

415. MNXR21031_i
   (5-hydroxyindol-3-yl)acetaldehyde + L-cysteine zwitterion ⇌ 5-hydroxyindole thiazolidine carboxylate + H2O  (intracellular)

416. MNXR49832_i, EC 2.8.1.7
   L-cysteine zwitterion + a [ThiI sulfur-carrier protein]-L-cysteine ⇌ a [ThiI sulfur-carrier protein]-S-sulfanylcysteine + L-alanine zwitterion  (intracellular)
   Genes: MetaCyc_GJ9L_13_MONOMER

417. MNXR24016_i
   a ThiI sulfur-carrier protein + AMP + a thiocarboxy-adenylated-[ThiS-Protein] ⇌ a [ThiI sulfur-carrier protein]-S-sulfanylcysteine + a carboxy-adenylated-[ThiS sulfur-carrier protein]  (intracellular)

418. MNXR22265_i
   AMP + an L-cysteine desulfurase + a thiocarboxy-adenylated-[ThiS-Protein] ⇌ an [L-cysteine desulfurase]-S-sulfanyl-L-cysteine + a carboxy-adenylated-[ThiS sulfur-carrier protein]  (intracellular)

419. MNXR49618_i
   an L-cysteine desulfurase + S-sulfanyl-[acceptor] ⇌ an [L-cysteine desulfurase]-S-sulfanyl-L-cysteine + a sulfur acceptor  (intracellular)
   Genes: MetaCyc_GJ9L_13_MONOMER

420. MNXR24160_i, EC 2.8.1.7
   L-cysteine zwitterion + an L-cysteine desulfurase ⇌ L-alanine zwitterion + an [L-cysteine desulfurase]-S-sulfanyl-L-cysteine  (intracellular)
   Genes: MetaCyc_GJ9L_13_MONOMER

421. MNXR62633_i, EC 2.8.1.7
   H(+) + L-cysteine zwitterion + a sulfur acceptor ⇌ L-alanine zwitterion + S-sulfanyl-[acceptor]  (intracellular)
   Genes: MetaCyc_GJ9L_13_MONOMER

422. MNXR49860_i, EC 2.8.1.-
   H(+) + S-adenosyl-L-homocysteine + 5'-deoxyadenosine + L-methionine zwitterion + an unsulfurated sulfur acceptor + 2-methylthio-N-6-isopentyl adenosine-37 tRNA ⇌ 2 S-adenosyl-L-methionine + N-6-isopentyl adenosine-37 tRNA + S-sulfanyl-[acceptor]  (intracellular)
   Genes: MetaCyc_GJ9L_4333_MONOMER

423. MNXR49040_i, EC 2.8.1.6
   H(+) + biotin + 2 5'-deoxyadenosine + 2 L-methionine zwitterion + an unsulfurated sulfur acceptor ⇌ dethiobiotin(1-) + 2 S-adenosyl-L-methionine + S-sulfanyl-[acceptor]  (intracellular)
   Genes: MetaCyc_GJ9L_6876_MONOMER or MetaCyc_GJ9L_4576_MONOMER or MetaCyc_GJ9L_4726_MONOMER or MetaCyc_GJ9L_5991_MONOMER

424. MNXR24845_i, EC 2.1.1.33
   S-adenosyl-L-homocysteine + N7-methylguanine46 in tRNA ⇌ guanine46 in tRNA + S-adenosyl-L-methionine  (intracellular)
   Genes: MetaCyc_GJ9L_4343_MONOMER

425. MNXR62130_i, EC 2.3.1.184
   H(+) + 5'-S-methyl-5'-thioadenosine + VAI-2 + holo-[acyl-carrier protein] ⇌ S-adenosyl-L-methionine + an octanoyl-[acp]  (intracellular)
   Genes: MetaCyc_GJ9L_7160_MONOMER or MetaCyc_GJ9L_4412_MONOMER

426. MNXR37668_i, EC 6.2.1.20
   ATP + octanoate + holo-[acyl-carrier protein] ⇌ diphosphate(3-) + AMP + an octanoyl-[acp]  (intracellular)
   Genes: MetaCyc_GJ9L_4263_MONOMER

427. MNXR23950_i, EC 1.3.1.9
   H(+) + NADH(2-) + a trans oct-2-enoyl-[acp] ⇌ an octanoyl-[acp] + NAD(+)  (intracellular)

428. MNXR37199_i, EC 1.1.1.18
   H(+) + NADH(2-) + 2D-2,3,5/4,6-pentahydroxycyclohexanone ⇌ myo-inositol + NAD(+)  (intracellular)
   Genes: MetaCyc_GJ9L_3883_MONOMER

429. MNXR63326_i
   H2O + 1D-myo-inositol (2) monophosphate ⇌ myo-inositol + phosphate  (intracellular)

430. MNXR62244_i, EC 3.1.3.25
   myo-inositol + phosphate ⇌ 1D-myo-inositol (5)-monophosphate + H2O  (intracellular)
   Genes: MetaCyc_GJ9L_6552_MONOMER

431. MNXR58022_i, EC 3.1.3.25
   H2O + 1D-myo-inositol 6-phosphate(2-) ⇌ myo-inositol + phosphate  (intracellular)
   Genes: MetaCyc_GJ9L_6552_MONOMER

432. MNXR37344_i, EC 3.1.3.25
   H2O + myo-inositol monophosphate ⇌ myo-inositol + phosphate  (intracellular)
   Genes: MetaCyc_GJ9L_6552_MONOMER

433. MNXR20535_i, EC 1.1.1.67
   H(+) + NADH(2-) + keto-D-fructose ⇌ D-mannitol + NAD(+)  (intracellular)
   Genes: MetaCyc_GJ9L_3164_MONOMER or MetaCyc_GJ9L_3826_MONOMER

434. mannitol:NAD+ 1-oxidoreductase, EC 1.1.1.255
   H(+) + NADH(2-) + D-mannopyranose ⇌ D-mannitol + NAD(+)  (intracellular)
   Genes: MetaCyc_GJ9L_3164_MONOMER or MetaCyc_GJ9L_3826_MONOMER

435. MNXR23954_i, EC 1.3.1.9
   H(+) + NADH(2-) + a trans hexadecenoyl-[acp] ⇌ a palmitoyl-[acp] + NAD(+)  (intracellular)

436. MNXR62885_i, EC 6.2.1.20
   diphosphate(3-) + AMP + a palmitoyl-[acp] ⇌ palmitate + ATP + holo-[acyl-carrier protein]  (intracellular)

437. MNXR62127_i, EC 2.3.1.184
   H(+) + 5'-S-methyl-5'-thioadenosine + N-(3-oxohexanoyl)homoserine lactone + holo-[acyl-carrier protein] ⇌ S-adenosyl-L-methionine + a 3-oxo-hexanoyl-[acp]  (intracellular)
   Genes: MetaCyc_GJ9L_7160_MONOMER or MetaCyc_GJ9L_4412_MONOMER

438. MNXR61507_i, EC 2.3.1.184
   H(+) + 5'-S-methyl-5'-thioadenosine + an acyl-homoserine lactone + holo-[acyl-carrier protein] ⇌ S-adenosyl-L-methionine + acyl-[acyl-carrier protein]  (intracellular)
   Genes: MetaCyc_GJ9L_7160_MONOMER or MetaCyc_GJ9L_4412_MONOMER

439. MNXR20521_i, EC 2.1.1.101
   H(+) + S-adenosyl-L-homocysteine + tylosin ⇌ macrocin + S-adenosyl-L-methionine  (intracellular)
   Genes: MetaCyc_GJ9L_1920_MONOMER

440. MNXR24120_i, EC 2.4.99.17
   2 H(+) + an epoxyqueuosine34 in tRNA + adenine + L-methionine zwitterion ⇌ a 7-aminomethyl-7-deazaguanosine34 in tRNA + S-adenosyl-L-methionine  (intracellular)
   Genes: MetaCyc_GJ9L_585_MONOMER

441. MNXR63854_i, EC 2.4.2.29
   7-ammoniomethyl-7-deazaguanine + a guanine34 in tRNA ⇌ a 7-aminomethyl-7-deazaguanosine34 in tRNA + guanine  (intracellular)
   Genes: MetaCyc_GJ9L_583_MONOMER

442. MNXR24172_i, EC 3.2.2.1
   H2O + guanosine ⇌ aldehydo-D-ribose + guanine  (intracellular)

443. MNXR24255_i
   beta-D-ribose ⇌ aldehydo-D-ribose  (intracellular)

444. MNXR22786_i
   H(+) + ribose-1-arsenate + dihydrolipoate ⇌ lipoate + aldehydo-D-ribose + arsenite(1-)  (intracellular)
   Genes: MetaCyc_GJ9L_1700_MONOMER or MetaCyc_GJ9L_1702_MONOMER or MetaCyc_GJ9L_3093_MONOMER or MetaCyc_GJ9L_5111_MONOMER

445. MNXR6175_i, EC 3.2.2.3
   H2O + uridine ⇌ uracil + aldehydo-D-ribose  (intracellular)
   Genes: MetaCyc_GJ9L_2477_MONOMER

446. MNXR20082_i, EC 3.2.2.7
   H2O + adenosine ⇌ adenine + aldehydo-D-ribose  (intracellular)
   Genes: MetaCyc_GJ9L_2477_MONOMER

447. MNXR5507_i, EC 3.2.2.-
   H2O + cytidine ⇌ aldehydo-D-ribose + cytosine  (intracellular)

448. MNXR62118_i, EC 2.7.1.15
   H(+) + ADP + D-ribose 5-phosphate ⇌ aldehydo-D-ribose + ATP  (intracellular)
   Genes: MetaCyc_GJ9L_1382_MONOMER or MetaCyc_GJ9L_2474_MONOMER or MetaCyc_GJ9L_6087_MONOMER or MetaCyc_GJ9L_6733_MONOMER

449. MNXR24376_i, EC 1.14.11.33
   H(+) + CO(2) + succinate(2-) + formaldehyde + cytosine ⇌ N3-methylcytosine + 2-oxoglutarate + dioxygen  (intracellular)
   Genes: MetaCyc_GJ9L_3968_MONOMER

450. MNXR22082_i, EC 1.14.11.33
   H(+) + CO(2) + a nucleobase within DNA + succinate(2-) + formaldehyde ⇌ a methylated nucleobase within DNA + 2-oxoglutarate + dioxygen  (intracellular)
   Genes: MetaCyc_GJ9L_3968_MONOMER

451. MNXR24377_i, EC 1.14.11.33
   CO(2) + adenine + succinate(2-) + acetaldehyde ⇌ 1-ethyladenine + 2-oxoglutarate + dioxygen  (intracellular)
   Genes: MetaCyc_GJ9L_3968_MONOMER

452. MNXR24375_i, EC 1.14.11.33
   H(+) + CO(2) + adenine + succinate(2-) + formaldehyde ⇌ N1-methyladenine + 2-oxoglutarate + dioxygen  (intracellular)
   Genes: MetaCyc_GJ9L_3968_MONOMER

453. MNXR62712_i, EC 2.6.1.-
   H(+) + 2-oxoglutarate + an aminated amine donor ⇌ L-glutamate + a deaminated amine donor  (intracellular)

454. MNXR37108_i, EC 6.3.2.17
   a tetrahydrofolate-glutamate + ATP + L-glutamate ⇌ a tetrahydrofolate-glutamate + ADP + phosphate  (intracellular)
   Genes: MetaCyc_GJ9L_3949_MONOMER

455. L-Lysine:2-oxoglutarate 6-aminotransferase, EC 2.6.1.36
   2-oxoglutarate + L-lysinium(1+) ⇌ allysine zwitterion + L-glutamate  (intracellular)

456. MNXR61480_i, EC 1.2.7.3
   CO(2) + 2 reduced ferredoxin + succinyl-CoA ⇌ CoA + 2 oxidized ferredoxin + 2-oxoglutarate  (intracellular)

457. MNXR19607_i, EC 1.2.4.2
   2 H(+) + a [2-oxoglutarate dehydrogenase E2 protein] N6-lipoyl-L-lysine + 2-oxoglutarate ⇌ a [2-oxoglutarate dehydrogenase E2 protein] N6-S-succinyldihydrolipoyl-L-lysine + CO(2)  (intracellular)
   Genes: MetaCyc_GJ9L_3348_MONOMER

458. MNXR63852_i, EC 2.3.1.61
   H(+) + a [2-oxoglutarate dehydrogenase E2 protein] N6-dihydrolipoyl-L-lysine + succinyl-CoA ⇌ CoA + a [2-oxoglutarate dehydrogenase E2 protein] N6-S-succinyldihydrolipoyl-L-lysine  (intracellular)
   Genes: MetaCyc_GJ9L_3347_MONOMER

459. 2-Aryl-2-methylmalonate carboxy-lyase, EC 4.1.1.76
   2-aryl-2-methylmalonic acid ⇌ CO(2) + 2-arylpropionate  (intracellular)
   Genes: MetaCyc_GJ9L_5664_MONOMER

460. MNXR63219_i
   H(+) + a 2(R)-hydroperoxy fatty acid ⇌ CO(2) + H2O + fatty aldehyde  (intracellular)

461. MNXR64144_i, EC 1.2.1.-
   H2O + fatty aldehyde + NAD(+) ⇌ 2 H(+) + NADH(2-) + a 2,3,4-saturated fatty acid  (intracellular)

462. MNXR61858_i, EC 6.2.1.3
   diphosphate(3-) + AMP + a 2,3,4-saturated fatty acyl CoA ⇌ CoA + ATP + a 2,3,4-saturated fatty acid  (intracellular)
   Genes: MetaCyc_GJ9L_5343_MONOMER

463. MNXR64197_i, EC 3.1.2.2
   H2O + a 2,3,4-saturated fatty acyl CoA ⇌ H(+) + CoA + a 2,3,4-saturated fatty acid  (intracellular)

464. MNXR23952_i, EC 1.3.1.9
   H(+) + NADH(2-) + a trans dodec-2-enoyl-[acp] ⇌ a dodecanoyl-[acp] + NAD(+)  (intracellular)

465. MNXR54932_i, EC 6.2.1.20
   ATP + laurate + holo-[acyl-carrier protein] ⇌ diphosphate(3-) + AMP + a dodecanoyl-[acp]  (intracellular)
   Genes: MetaCyc_GJ9L_4263_MONOMER

466. MNXR62670_i, EC 6.2.1.3
   2 H(+) + 3-oxocholest-4-en-26-oate + CoA + ATP ⇌ diphosphate(3-) + AMP + 3-oxocholest-4-en-26-oyl-CoA  (intracellular)
   Genes: MetaCyc_GJ9L_5343_MONOMER

467. MNXR22341_i, EC 6.2.1.3
   diphosphate(3-) + AMP + 3-[(3aS,4S,7aS)-7a-methyl-1,5-dioxo-octahydro-1H-inden-4-yl]propanoyl-CoA ⇌ CoA + ATP + 9,17-dioxo-1,2,3,4,10,19-hexanorandrostan-5-oate  (intracellular)
   Genes: MetaCyc_GJ9L_5343_MONOMER

468. MNXR63945_i, EC 3.1.7.2
   H(+) + diphosphate(3-) + GTP ⇌ H(+) + guanosine 3'-diphosphate 5'-triphosphate + H2O  (intracellular)
   Genes: MetaCyc_GJ9L_6160_MONOMER

469. RXN66-484
   pristanate + CoA + ATP ⇌ pristanoyl-CoA + diphosphate(3-) + AMP  (intracellular)
   Genes: MetaCyc_GJ9L_5343_MONOMER

470. RXN66-480
   phytenate: C20H37O2 + ATP + CoA ⇌ phytenoyl-CoA: C41H68N7O17P3S + AMP + diphosphate(3-)  (intracellular)
   Genes: MetaCyc_GJ9L_5343_MONOMER

471. MNXR64149_i, EC 6.2.1.-
   diphosphate(3-) + AMP + a straight chain 2,3,4-saturated fatty acyl CoA ⇌ CoA + ATP + a straight chain 2,3,4-saturated fatty acid  (intracellular)
   Genes: MetaCyc_GJ9L_5343_MONOMER

472. MNXR64148_i, EC 1.2.1.-
   H2O + fatty aldehyde + NAD(+) ⇌ 2 H(+) + NADH(2-) + a straight chain 2,3,4-saturated fatty acid  (intracellular)

473. MNXR61952_i, EC 1.1.1.48
   H(+) + NADH(2-) + D-glucono-1,4-lactone ⇌ beta-D-galactose + NAD(+)  (intracellular)
   Genes: MetaCyc_GJ9L_223_MONOMER

474. MNXR8754_i, EC 5.1.3.3, 5.1.3.-
   beta-D-galactose ⇌ alpha-D-galactose  (intracellular)
   Genes: MetaCyc_GJ9L_934_MONOMER

475. MNXR21524_i, EC 3.2.1.22
   stachyose + H2O ⇌ alpha-D-galactose + raffinose  (intracellular)
   Genes: MetaCyc_GJ9L_5102_MONOMER or MetaCyc_GJ9L_5107_MONOMER

476. MNXR20123_i, EC 3.2.1.22
   H2O + beta-melibiose ⇌ beta-D-glucose + alpha-D-galactose  (intracellular)
   Genes: MetaCyc_GJ9L_5102_MONOMER or MetaCyc_GJ9L_5107_MONOMER